A KEGG organism pathway
Organism: Burkholderia pseudomallei MSHR346 (Prokaryotes > Bacteria > Betaproteobacteria > Burkholderia)
Projected from a reference pathway through KEGG orthologs, so not all of it need apply to this organism.

## Reaction sequence 1
1. 5-Phospho-alpha-D-ribose 1-diphosphate <=> 1-(5-Phospho-D-ribosyl)-ATP. 1-(5-Phospho-D-ribosyl)-ATP + Diphosphate <=> ATP + 5-Phospho-alpha-D-ribose 1-diphosphate (R01071, EC 2.4.2.17). Catalysed by ATP phosphoribosyltransferase: hisG (GBP346_A3852); ATP phosphoribosyltransferase regulatory subunit: hisZ (GBP346_A2287).
2. 1-(5-Phospho-D-ribosyl)-ATP => Phosphoribosyl-AMP. 1-(5-Phospho-D-ribosyl)-ATP + H2O <=> Phosphoribosyl-AMP + Diphosphate (R04035, EC 3.6.1.31). Catalysed by phosphoribosyl-ATP pyrophosphohydrolase: hisE (GBP346_A3843).
3. Phosphoribosyl-AMP => 5-(5-Phospho-D-ribosylaminoformimino)-1-(5-phosphoribosyl)-imidazole-4-carboxamide. Phosphoribosyl-AMP + H2O <=> 5-(5-Phospho-D-ribosylaminoformimino)-1-(5-phosphoribosyl)-imidazole-4-carboxamide (R04037, EC 3.5.4.19). Catalysed by phosphoribosyl-AMP cyclohydrolase: hisI (GBP346_A3844).
4. 5-(5-Phospho-D-ribosylaminoformimino)-1-(5-phosphoribosyl)-imidazole-4-carboxamide <=> N-(5'-Phospho-D-1'-ribulosylformimino)-5-amino-1-(5''-phospho-D-ribosyl)-4-imidazolecarboxamide (R04640, EC 5.3.1.16). Catalysed by phosphoribosylformimino-5-aminoimidazole carboxamide ribotide isomerase: hisA (GBP346_A3846).
5. N-(5'-Phospho-D-1'-ribulosylformimino)-5-amino-1-(5''-phospho-D-ribosyl)-4-imidazolecarboxamide => D-erythro-1-(Imidazol-4-yl)glycerol 3-phosphate. N-(5'-Phospho-D-1'-ribulosylformimino)-5-amino-1-(5''-phospho-D-ribosyl)-4-imidazolecarboxamide + L-Glutamine <=> D-erythro-1-(Imidazol-4-yl)glycerol 3-phosphate + 1-(5'-Phosphoribosyl)-5-amino-4-imidazolecarboxamide + L-Glutamate (R04558, EC 4.3.2.10). Catalysed by imidazole glycerol-phosphate synthase subunit HisF: hisF (GBP346_A3845); imidazole glycerol-phosphate synthase subunit HisH: hisH (GBP346_A3847).
6. D-erythro-1-(Imidazol-4-yl)glycerol 3-phosphate => 3-(Imidazol-4-yl)-2-oxopropyl phosphate. D-erythro-1-(Imidazol-4-yl)glycerol 3-phosphate <=> 3-(Imidazol-4-yl)-2-oxopropyl phosphate + H2O (R03457, EC 4.2.1.19). Catalysed by imidazoleglycerol-phosphate dehydratase: hisB (GBP346_A3849).
7. 3-(Imidazol-4-yl)-2-oxopropyl phosphate <=> L-Histidinol phosphate. L-Histidinol phosphate + 2-Oxoglutarate <=> 3-(Imidazol-4-yl)-2-oxopropyl phosphate + L-Glutamate (R03243, EC 2.6.1.9). Catalysed by histidinol-phosphate aminotransferase: hisC_1 (GBP346_A0493), GBP346_A2039, hisC_2 (GBP346_A3850), GBP346_B0303.
8. L-Histidinol phosphate => L-Histidinol. L-Histidinol phosphate + H2O <=> L-Histidinol + Orthophosphate (R03013, EC 3.1.3.15). Catalysed by histidinol-phosphatase: GBP346_A3448.
9. L-Histidinol => L-Histidinal. L-Histidinol + NAD+ <=> L-Histidinal + NADH + H+ (R03012, EC 1.1.1.23). Catalysed by histidinol dehydrogenase: hisD (GBP346_A3851).
10. L-Histidinal => L-Histidine. L-Histidinal + H2O + NAD+ <=> L-Histidine + NADH + H+ (R01163, EC 1.1.1.23). Catalysed by histidinol dehydrogenase: hisD.

## Reaction sequence 2
1. L-Histidine => Urocanate. L-Histidine <=> Urocanate + Ammonia (R01168, EC 4.3.1.3). Catalysed by histidine ammonia-lyase: GBP346_A2097, hutH (GBP346_A2846).
2. Urocanate => 4-Imidazolone-5-propanoate. 4-Imidazolone-5-propanoate <=> Urocanate + H2O (R02914, EC 4.2.1.49). Catalysed by urocanate hydratase: hutU_1 (GBP346_A2095), hutU_2 (GBP346_A2844).
3. 4-Imidazolone-5-propanoate => N-Formimino-L-glutamate. 4-Imidazolone-5-propanoate + H2O <=> N-Formimino-L-glutamate (R02288, EC 3.5.2.7). Catalysed by imidazolonepropionase: hutI (GBP346_A2842).
4. N-Formimino-L-glutamate => N-Formyl-L-glutamate. N-Formimino-L-glutamate + H2O <=> N-Formyl-L-glutamate + Ammonia (R02286, EC 3.5.3.13). Catalysed by formimidoylglutamate deiminase: hutF (GBP346_A2841).
5. N-Formyl-L-glutamate => L-Glutamate. N-Formyl-L-glutamate + H2O <=> Formate + L-Glutamate (R00525, EC 3.5.1.68). Catalysed by N-formylglutamate deformylase: hutG (GBP346_A2838).

## Further reactions
- L-Glutamate + L-Cysteine => gamma-L-Glutamyl-L-cysteine. ATP + L-Glutamate + L-Cysteine <=> ADP + Orthophosphate + gamma-L-Glutamyl-L-cysteine (R00894, EC 6.3.2.2). Catalysed by glutamate---cysteine ligase: gshA_1 (GBP346_A0037), gshA_2 (GBP346_A0399).
- L-Histidine => Hercynine. L-Histidine + 3 S-Adenosyl-L-methionine + H+ <=> Hercynine + 3 S-Adenosyl-L-homocysteine (R01169, EC 2.1.1.44). Catalysed by L-histidine Nalpha-methyltransferase: GBP346_B0244.
- Imidazole-4-acetaldehyde => Imidazole-4-acetate. Imidazole-4-acetaldehyde + NAD+ + H2O <=> Imidazole-4-acetate + NADH + H+ (R04065, EC 1.2.1.3). Catalysed by aldehyde dehydrogenase (NAD+): GBP346_A1075, GBP346_A2256.

The pathway described above: Histidine metabolism - Burkholderia pseudomallei MSHR346
KEGG pathway bpr00340
Class: Metabolism > Amino acid metabolism

## Modules complete in this genome
- Histidine biosynthesis, PRPP => histidine (M00026)
- Histidine degradation, histidine => N-formiminoglutamate => glutamate (M00045)
